SRR22360833_bin.12 (ParkinsonLab/Chicken_microbiome): sucrose degradation IV (sucrose phosphorylase)
Organism: an organism or community that the file does not name
6 reactions and 2 genes.

reaction | equation | compartment | EC | gene rule | PMID
rxn00558_c0: D-glucose-6-phosphate aldose-ketose-isomerase | D-glucose-6-phosphate <-> D-fructose-6-phosphate | cytosol | 5.3.1.9 | k141_96430_11831_10689 | -
rxn02380_c0: beta-D-Glucose 6-phosphate ketol-isomerase | beta-D-Glucose 6-phosphate <-> D-fructose-6-phosphate | cytosol | 5.3.1.9 | k141_96430_11831_10689 | -
rxn00778_c0: D-Ribose 1,5-phosphomutase | Ribose 1-phosphate <-> ribose-5-phosphate | cytosol | 5.4.2.7, 2.7.5.6 | k141_74653_2025_3200 | -
rxn01977_c0: alpha-D-Glucose 6-phosphate ketol-isomerase | D-glucose-6-phosphate <-> beta-D-Glucose 6-phosphate | cytosol | 5.3.1.9 | k141_96430_11831_10689 | -
rxn15115_c0: D-Ribose 1,5-phosphomutase | Ribose 1-phosphate <-> alpha-D-Ribose 5-phosphate | cytosol | 5.4.2.7, 2.7.5.6 | k141_74653_2025_3200 | -
rxn15364_c0: alpha-D-Glucose 6-phosphate ketol-isomerase | 6-O-phosphonato-alpha-D-glucopyranose <-> 6-O-phosphonato-beta-D-fructofuranose | cytosol | 5.3.1.9 | k141_96430_11831_10689 | -